One subsystem of 883158.3 (emmamglass/ProbioticsAndWomensHealth), a genome-scale metabolic model of Prevotella micans F0438: 11 reactions and 9 genes.
The model file names no subsystems; reactions are grouped by the subsystem or pathway that their identifiers have in BiGG, VMH, KEGG or MetaCyc, so a group may be only a fragment of its pathway.
Identifiers like pfus:ADJ77_01300 are KEGG genes, often of other species, which seem to stand in for this genome's matching genes.

reaction | equation | compartment | EC | gene rule | PMID
2-C-methyl-D-erythritol 2,4-cyclodiphosphate synthase | 2-C-methyl-D-erythritol2-4-cyclodiphosphate + CMP → 2-phospho-4--cytidine5-diphospho-2-C-methyl-D-erythritol | cytosol | 4.6.1.12 | pfus:ADJ77_01300 | -
Cdp-Me Kinase | 4--cytidine5-diphospho-2-C-methyl-D-erythritol + ATP ⇌ ADP + H+ + 2-phospho-4--cytidine5-diphospho-2-C-methyl-D-erythritol | cytosol | 2.7.1.148 | pmz:HMPREF0659_A6761 | -
(E)-4-hydroxy-3-methylbut-2-en-1-yl-diphosphate:oxidized ferredoxin | 2 H+ + 2-C-methyl-D-erythritol2-4-cyclodiphosphate + 2 Reducedferredoxin ⇌ H2O + 1-Hydroxy-2-methyl-2-butenyl 4-diphosphate + 2 Oxidizedferredoxin | cytosol | 1.17.7.1 | pdn:HMPREF9137_0511 | -
(E)-4-hydroxy-3-methylbut-2-en-1-yl diphosphate reductase | 1-Hydroxy-2-methyl-2-butenyl 4-diphosphate + NADH + H+ → DMAPP + H2O + NAD | cytosol | 1.17.1.2 | piv:NCTC13079_00754 or poc:NCTC13071_01681 | -
(2E,6E)-farnesyl diphosphate synthetase | Isopentenyldiphosphate + DMAPP → PPi + H+ + Geranyldiphosphate | cytosol | 2.5.1.1 | pit:PIN17_0225 | -
(2E,6E)-farnesyl diphosphate synthase | Geranyldiphosphate + Isopentenyldiphosphate → PPi + H+ + Farnesyldiphosphate | cytosol | 2.5.1.10 | pit:PIN17_0225 | -
(2E,6E)-Farnesyl-Diphosphate:Isopentenyl-Diphosphate Farnesyltranstransferase (Adding 5 Isopentenyl Units) | Farnesyldiphosphate + 5 Isopentenyldiphosphate → 5 PPi + 5 H+ + Farnesylfarnesylgeraniol | cytosol | 2.5.1.90 | poc:NCTC13071_00515 | -
Trans,Trans-Farnesyl-Diphosphate:Isopentenyl-Diphosphate Farnesyltranstransferase | Isopentenyldiphosphate + Farnesyldiphosphate → Geranylgeranyl diphosphate + PPi + H+ | cytosol | 2.5.1.29 | pit:PIN17_0225 | -
(E)-4-hydroxy-3-methylbut-2-en-1-yl diphosphate reductase | NADPH + H+ + 1-Hydroxy-2-methyl-2-butenyl 4-diphosphate → H2O + NADP + Isopentenyldiphosphate | cytosol | 1.17.1.2 | piv:NCTC13079_00754 or poc:NCTC13071_01681 | -
Di-Trans,Poly-Cis-Decaprenyl-Diphosphate:Isopentenyl-Diphosphate | 7 Isopentenyldiphosphate + trans,trans,cis-Geranylgeranyl diphosphate → 7 PPi + 7 H+ + Bactoprenyl diphosphate | cytosol | 2.5.1.31 | pmz:HMPREF0659_A6367 | -
1-Deoxy-D-xylulose-5-phosphate isomeroreductase | 2-C-methyl-D-erythritol4-phosphate + NADP ⇌ NADPH + H+ + 1-deoxy-D-xylulose5-phosphate | cytosol | 1.1.1.267 | pit:PIN17_A0148 | -

Genes: pmz:HMPREF0659_A6367, pfus:ADJ77_01300, piv:NCTC13079_00754, poc:NCTC13071_01681, poc:NCTC13071_00515, pit:PIN17_0225, pdn:HMPREF9137_0511, pmz:HMPREF0659_A6761, pit:PIN17_A0148

Subsystem: Terpenoid backbone biosynthesis